# Biosynthesis of secondary metabolites - Lucilia sericata (common green bottle fly) (part 2 of 2)
KEGG pathway lsq01110
Organism: Lucilia sericata (common green bottle fly) (Eukaryotes > Animals > Insects > Diptera)
Genes are placed on KEGG's reference pathway by orthology. The organism may not use every step.

[Further reactions]
* Phosphatidylcholine <=> (9Z,12Z,15Z)-Octadecatrienoic acid. Phosphatidylcholine + H2O <=> 1-Acyl-sn-glycero-3-phosphocholine + (9Z,12Z,15Z)-Octadecatrienoic acid (R07859, EC 3.1.1.4). Catalysed by secretory phospholipase A2: GIIIspla2 (119603963), sPLA2 (119605697), 119610763, 119611410, 119611697, GXIVsPLA2 (119614332); calcium-independent phospholipase A2: iPLA2-VIA (119603678).
* Phosphatidylethanolamine <=> 1,2-Diacyl-sn-glycerol. Phosphatidylethanolamine + H2O <=> 1,2-Diacyl-sn-glycerol + Ethanolamine phosphate (R02052, EC 3.1.4.62). Catalysed by ceramide phosphoethanolamine synthase / phosphatidylethanolamine phospholipase C: SMSr (119600754).
* Phosphatidylethanolamine <=> 1,2-Diacyl-sn-glycerol. CDP-ethanolamine + 1,2-Diacyl-sn-glycerol <=> CMP + Phosphatidylethanolamine (R02057, EC 2.7.8.1). Catalysed by ethanolaminephosphotransferase: 119609343, 119609620, bbc (119613324).
* ADP <=> ATP. ATP + NDP <=> ADP + Nucleoside triphosphate (R00331, EC 2.7.4.6). Catalysed by nucleoside-diphosphate kinase: nmdyn-D7 (119603878), 119607214, 119611368, nmdyn-D6 (119611698), awd (119612443), 119614801.
* L-Ornithine <=> L-Glutamate 5-semialdehyde. L-Ornithine + 2-Oxoglutarate <=> L-Glutamate 5-semialdehyde + L-Glutamate (R00667, EC 2.6.1.13). Catalysed by ornithine--oxo-acid transaminase: Oat (119606621).
* L-Glutamate 5-semialdehyde <=> L-Glutamyl 5-phosphate. L-Glutamate 5-semialdehyde + Orthophosphate + NADP+ <=> L-Glutamyl 5-phosphate + NADPH + H+ (R03313, EC 1.2.1.41). Catalysed by delta-1-pyrroline-5-carboxylate synthetase: P5CS.
* L-Ornithine <=> Putrescine. L-Ornithine <=> Putrescine + CO2 (R00670, EC 4.1.1.17). Catalysed by ornithine decarboxylase: 119616115.
* S-Adenosylmethioninamine + Putrescine <=> Spermidine. S-Adenosylmethioninamine + Putrescine <=> 5'-Methylthioadenosine + Spermidine (R01920, EC 2.5.1.16). Catalysed by spermidine synthase: SpdS (119601239).
* sn-Glycerol 3-phosphate <=> Glycerone phosphate. sn-Glycerol 3-phosphate + NAD+ <=> Glycerone phosphate + NADH + H+ (R00842, EC 1.1.1.8). Catalysed by glycerol-3-phosphate dehydrogenase (NAD+): Gpdh1 (119601182), 119608391.
* sn-Glycerol 3-phosphate <=> Glycerone phosphate. sn-Glycerol 3-phosphate + FAD <=> Glycerone phosphate + FADH2 (R00848, EC 1.1.5.3). Catalysed by glycerol-3-phosphate dehydrogenase: Gpo1 (119610060).
* sn-Glycerol 3-phosphate <=> 1-Acyl-sn-glycerol 3-phosphate. sn-Glycerol 3-phosphate + Acyl-CoA <=> 1-Acyl-sn-glycerol 3-phosphate + CoA (R00851, EC 2.3.1.15). Catalysed by glycerol-3-phosphate O-acyltransferase 1/2: mino (119606675); glycerol-3-phosphate O-acyltransferase 3/4: Gpat4 (119604251).
* D-Ribulose 5-phosphate <=> D-Xylulose 5-phosphate (R01529, EC 5.1.3.1). Catalysed by ribulose-phosphate 3-epimerase: Rpe (119615904).
* 4-Hydroxy-3-polyprenylbenzoate <=> 3,4-Dihydroxy-5-polyprenylbenzoate. 4-Hydroxy-3-polyprenylbenzoate + 2 Reduced [2Fe-2S] ferredoxin + Oxygen + 2 H+ <=> 3,4-Dihydroxy-5-polyprenylbenzoate + 2 Oxidized [2Fe-2S] ferredoxin + H2O (R08770, EC 1.14.15.45). Catalysed by 4-hydroxy-3-polyprenylbenzoate 5-hydroxylase / 2-methoxy-6-polyprenylphenol 4-hydroxylase: Coq6 (119604743).
* 3,4-Dihydroxy-5-polyprenylbenzoate <=> 3-Methoxy-4-hydroxy-5-polyprenylbenzoate. 3,4-Dihydroxy-5-polyprenylbenzoate + S-Adenosyl-L-methionine <=> 3-Methoxy-4-hydroxy-5-polyprenylbenzoate + S-Adenosyl-L-homocysteine (R08771, EC 2.1.1.114). Catalysed by polyprenyldihydroxybenzoate methyltransferase / 3-demethylubiquinol 3-O-methyltransferase: Coq3 (119611129).
* 3-Methoxy-4-hydroxy-5-polyprenylbenzoate <=> 2-Polyprenyl-6-methoxyphenol. 3-Methoxy-4-hydroxy-5-polyprenylbenzoate <=> 2-Polyprenyl-6-methoxyphenol + CO2 (R08772, EC 4.1.1.130). Catalysed by 4-hydroxy-3-methoxy-5-polyprenylbenzoate decarboxylase: 119610704, 119610705.
* 2-Polyprenyl-6-methoxyphenol <=> 2-Polyprenyl-6-methoxy-1,4-benzoquinone. 2-Polyprenyl-6-methoxyphenol + Oxygen <=> 2-Polyprenyl-6-methoxy-1,4-benzoquinone + H2O (R08773, EC 1.14.13.-). Catalysed by 4-hydroxy-3-polyprenylbenzoate 5-hydroxylase / 2-methoxy-6-polyprenylphenol 4-hydroxylase: Coq6.
* 2-Polyprenyl-6-methoxy-1,4-benzoquinone <=> 2-Polyprenyl-3-methyl-6-methoxy-1,4-benzoquinone. 2-Polyprenyl-6-methoxy-1,4-benzoquinone + S-Adenosyl-L-methionine <=> 2-Polyprenyl-3-methyl-6-methoxy-1,4-benzoquinone + S-Adenosyl-L-homocysteine (R08774). Catalysed by 2-methoxy-6-polyprenyl-1,4-benzoquinol methylase: Coq5.
* 2-Polyprenyl-3-methyl-6-methoxy-1,4-benzoquinone <=> 2-Polyprenyl-3-methyl-5-hydroxy-6-methoxy-1,4-benzoquinone. 2-Polyprenyl-3-methyl-6-methoxy-1,4-benzoquinone + Reduced acceptor + Oxygen <=> 2-Polyprenyl-3-methyl-5-hydroxy-6-methoxy-1,4-benzoquinone + Acceptor + H2O (R08775, EC 1.14.13.-). Catalysed by 3-demethoxyubiquinol 3-hydroxylase: Coq7.
* 2-Polyprenyl-3-methyl-5-hydroxy-6-methoxy-1,4-benzoquinone <=> Ubiquinone. 2-Polyprenyl-3-methyl-5-hydroxy-6-methoxy-1,4-benzoquinone + S-Adenosyl-L-methionine <=> Ubiquinone + S-Adenosyl-L-homocysteine (R08781, EC 2.1.1.64). Catalysed by polyprenyldihydroxybenzoate methyltransferase / 3-demethylubiquinol 3-O-methyltransferase: Coq3.
* 2-Polyprenyl-3-methyl-6-methoxy-1,4-benzoquinone <=> 2-Polyprenyl-3-methyl-5-hydroxy-6-methoxy-1,4-benzoquinone. 2-Polyprenyl-3-methyl-6-methoxy-1,4-benzoquinone + NADH + Oxygen <=> 2-Polyprenyl-3-methyl-5-hydroxy-6-methoxy-1,4-benzoquinone + NAD+ + H2O (R13408, EC 1.14.13.253). Catalysed by 3-demethoxyubiquinone 3-hydroxylase (NADH): Coq7.
* D-Fructose 6-phosphate <=> D-Fructose 1,6-bisphosphate. ATP + D-Fructose 6-phosphate <=> ADP + D-Fructose 1,6-bisphosphate (R00756, EC 2.7.1.11). Catalysed by 6-phosphofructokinase 1: Pfk (119599635).
* D-Fructose 1,6-bisphosphate <=> Glycerone phosphate + D-Glyceraldehyde 3-phosphate (R01068, EC 4.1.2.13). Catalysed by fructose-bisphosphate aldolase, class I: Ald1 (119605198).
* D-Glyceraldehyde 3-phosphate <=> Glycerone phosphate (R01015, EC 5.3.1.1). Catalysed by triosephosphate isomerase (TIM): Tpi (119612327).
* D-Glyceraldehyde 3-phosphate <=> 3-Phospho-D-glyceroyl phosphate. D-Glyceraldehyde 3-phosphate + Orthophosphate + NAD+ <=> 3-Phospho-D-glyceroyl phosphate + NADH + H+ (R01061, EC 1.2.1.12). Catalysed by glyceraldehyde 3-phosphate dehydrogenase (phosphorylating): Gapdh2 (119610806).
* D-Glyceraldehyde 3-phosphate + D-Fructose 6-phosphate <=> D-Erythrose 4-phosphate + D-Xylulose 5-phosphate. D-Fructose 6-phosphate + D-Glyceraldehyde 3-phosphate <=> D-Erythrose 4-phosphate + D-Xylulose 5-phosphate (R01067, EC 2.2.1.1). Catalysed by transketolase: 119610076.
* D-Glyceraldehyde 3-phosphate + Sedoheptulose 7-phosphate <=> D-Xylulose 5-phosphate + D-Ribose 5-phosphate. Sedoheptulose 7-phosphate + D-Glyceraldehyde 3-phosphate <=> D-Ribose 5-phosphate + D-Xylulose 5-phosphate (R01641, EC 2.2.1.1). Catalysed by transketolase: 119610076.
* D-Ribose 5-phosphate <=> 5-Phospho-alpha-D-ribose 1-diphosphate. ATP + D-Ribose 5-phosphate <=> AMP + 5-Phospho-alpha-D-ribose 1-diphosphate (R01049, EC 2.7.6.1). Catalysed by ribose-phosphate pyrophosphokinase: 119612714.
* D-Ribose 5-phosphate <=> D-Ribulose 5-phosphate (R01056, EC 5.3.1.6). Catalysed by ribose 5-phosphate isomerase A: 119603375, 119613281.
* D-Glyceraldehyde 3-phosphate + Sedoheptulose 7-phosphate <=> D-Erythrose 4-phosphate + D-Fructose 6-phosphate. Sedoheptulose 7-phosphate + D-Glyceraldehyde 3-phosphate <=> D-Erythrose 4-phosphate + D-Fructose 6-phosphate (R08575, EC 2.2.1.2). Catalysed by transaldolase: Taldo (119600683).
* D-Fructose 6-phosphate <=> D-Fructose 1,6-bisphosphate. D-Fructose 1,6-bisphosphate + H2O <=> D-Fructose 6-phosphate + Orthophosphate (R00762, EC 3.1.3.11). Catalysed by fructose-1,6-bisphosphatase I: fbp (119612992).
* 2-Oxoadipate <=> Glutaryl-CoA. 2-Oxoadipate + CoA + NAD+ <=> Glutaryl-CoA + CO2 + NADH + H+ (R01933, EC 1.2.1.-). Catalysed by dihydrolipoyl dehydrogenase: 119612868, 119613453; 2-oxoglutarate dehydrogenase E2 component (dihydrolipoamide succinyltransferase): 119609020; 2-oxoadipate dehydrogenase E1 component: 119599813.
* Glutaryl-CoA <=> Crotonoyl-CoA. Glutaryl-CoA + Electron-transferring flavoprotein <=> Crotonoyl-CoA + Reduced electron-transferring flavoprotein + CO2 (R02488, EC 1.3.8.6). Catalysed by glutaryl-CoA dehydrogenase: 119603670.
* L-2-Aminoadipate 6-semialdehyde <=> N6-(L-1,3-Dicarboxypropyl)-L-lysine. N6-(L-1,3-Dicarboxypropyl)-L-lysine + NAD+ + H2O <=> L-Glutamate + L-2-Aminoadipate 6-semialdehyde + NADH + H+ (R02313, EC 1.5.1.9). Catalysed by alpha-aminoadipic semialdehyde synthase: LKRSDH (119613732).
* N6-(L-1,3-Dicarboxypropyl)-L-lysine <=> L-Lysine. N6-(L-1,3-Dicarboxypropyl)-L-lysine + NADP+ + H2O <=> L-Lysine + 2-Oxoglutarate + NADPH + H+ (R00716, EC 1.5.1.8). Catalysed by alpha-aminoadipic semialdehyde synthase: LKRSDH.
* L-2-Aminoadipate <=> L-2-Aminoadipate 6-semialdehyde. L-2-Aminoadipate 6-semialdehyde + NAD+ + H2O <=> L-2-Aminoadipate + NADH + H+ (R03102, EC 1.2.1.31). Catalysed by aldehyde dehydrogenase family 7 member A1: Aldh7A1.
* L-2-Aminoadipate <=> L-2-Aminoadipate 6-semialdehyde. L-2-Aminoadipate 6-semialdehyde + NADP+ + H2O <=> L-2-Aminoadipate + NADPH + H+ (R03103, EC 1.2.1.31). Catalysed by aldehyde dehydrogenase family 7 member A1: Aldh7A1.
* Cephalosporin C <=> (7R)-7-(5-Carboxy-5-oxopentanoyl)aminocephalosporinate. Cephalosporin C + H2O + Oxygen <=> (7R)-7-(5-Carboxy-5-oxopentanoyl)aminocephalosporinate + Ammonia + Hydrogen peroxide (R07400, EC 1.4.3.3). Catalysed by D-amino-acid oxidase: Daao2 (119610684).
* S-Adenosyl-L-methionine <=> S-Adenosylmethioninamine. S-Adenosyl-L-methionine + H+ <=> S-Adenosylmethioninamine + CO2 (R00178, EC 4.1.1.50). Catalysed by S-adenosylmethionine decarboxylase: SamDC (119605393).
* L-Arginine <=> Urea + L-Ornithine. L-Arginine + H2O <=> L-Ornithine + Urea (R00551, EC 3.5.3.1). Catalysed by arginase: 119609291.
* L-Arginine <=> L-Citrulline. 2 L-Arginine + 4 Oxygen + 3 NADPH + 3 H+ <=> 2 Nitric oxide + 2 L-Citrulline + 3 NADP+ + 4 H2O (R00557, EC 1.14.13.39). Catalysed by nitric-oxide synthase, brain: Nos (119604749).
* Isocitrate <=> 2-Oxoglutarate. Isocitrate + NAD+ <=> 2-Oxoglutarate + CO2 + NADH + H+ (R00709, EC 1.1.1.41). Catalysed by isocitrate dehydrogenase (NAD+): Idh3b (119605604), Idh3a (119607874), Idh3g (119610116).
* Isocitrate <=> Oxalosuccinate. Isocitrate + NADP+ <=> Oxalosuccinate + NADPH + H+ (R01899, EC 1.1.1.42). Catalysed by isocitrate dehydrogenase: Idh (119602834).
* Oxalosuccinate <=> 2-Oxoglutarate. Oxalosuccinate <=> 2-Oxoglutarate + CO2 (R00268, EC 1.1.1.42). Catalysed by isocitrate dehydrogenase: Idh.
* (S)-Malate <=> Fumarate. (S)-Malate <=> Fumarate + H2O (R01082, EC 4.2.1.2). Catalysed by fumarate hydratase, class II: 119605963, 119605965, 119612333.
* D-Glucose 1-phosphate <=> alpha-D-Glucose 6-phosphate (R00959, EC 5.4.2.2). Catalysed by phosphoglucomutase: Pgm2a (119606041), Pgm1 (119607730).
* alpha-D-Glucose 6-phosphate <=> beta-D-Glucose 6-phosphate (R02739, EC 5.1.3.15, 5.3.1.9). Catalysed by glucose-6-phosphate 1-epimerase: 119606707; glucose-6-phosphate isomerase: Pgi (119605104).
* beta-D-Glucose 6-phosphate <=> D-Glucono-1,5-lactone 6-phosphate. beta-D-Glucose 6-phosphate + NADP+ <=> D-Glucono-1,5-lactone 6-phosphate + NADPH + H+ (R02736, EC 1.1.1.363, 1.1.1.49). Catalysed by glucose-6-phosphate 1-dehydrogenase: Zw (119606419).
* D-Glucono-1,5-lactone 6-phosphate <=> 6-Phospho-D-gluconate. D-Glucono-1,5-lactone 6-phosphate + H2O <=> 6-Phospho-D-gluconate (R02035, EC 3.1.1.31). Catalysed by 6-phosphogluconolactonase: 119614005.
* 6-Phospho-D-gluconate <=> D-Ribulose 5-phosphate. 6-Phospho-D-gluconate + NADP+ <=> D-Ribulose 5-phosphate + CO2 + NADPH + H+ (R01528, EC 1.1.1.44). Catalysed by 6-phosphogluconate dehydrogenase: Pgd (119616421).
* 6-Phospho-D-gluconate <=> D-Ribulose 5-phosphate. 6-Phospho-D-gluconate + NAD+ <=> D-Ribulose 5-phosphate + CO2 + NADH + H+ (R10221, EC 1.1.1.343). Catalysed by 6-phosphogluconate dehydrogenase: Pgd.
* beta-D-Glucose 6-phosphate <=> D-Glucono-1,5-lactone 6-phosphate. beta-D-Glucose 6-phosphate + NAD+ <=> D-Glucono-1,5-lactone 6-phosphate + NADH + H+ (R10907, EC 1.1.1.363). Catalysed by glucose-6-phosphate 1-dehydrogenase: Zw.
* alpha-D-Glucose 6-phosphate <=> beta-D-Fructose 6-phosphate (R02740, EC 5.3.1.9). Catalysed by glucose-6-phosphate isomerase: Pgi.
* alpha-D-Glucose 6-phosphate <=> D-Fructose 6-phosphate (R13199, EC 5.3.1.9). Catalysed by glucose-6-phosphate isomerase: Pgi.
* D-Glucose 1-phosphate <=> D-Glucose 6-phosphate (R08639, EC 5.4.2.2). Catalysed by phosphoglucomutase: Pgm2a, Pgm1.
* D-Glucose 6-phosphate <=> D-Glucose. ATP + D-Glucose <=> ADP + D-Glucose 6-phosphate (R00299, EC 2.7.1.1). Catalysed by hexokinase: 119600301, 119600311, Hex-A (119607079), 119616186.
* D-Glucose <=> D-Glucono-1,5-lactone. D-Glucose + Quinone <=> D-Glucono-1,5-lactone + Hydroquinone (R00305, EC 1.1.5.9). Catalysed by glucose 1-dehydrogenase (FAD, quinone): Gld (119607820).
* D-Glucose 6-phosphate <=> D-Glucose. D-Glucose 6-phosphate + H2O <=> D-Glucose + Orthophosphate (R00303, EC 3.1.3.9). Catalysed by glucose-6-phosphatase: G6P (119602201).
* D-Glucose 6-phosphate <=> D-Fructose 6-phosphate (R00771, EC 5.3.1.9). Catalysed by glucose-6-phosphate isomerase: Pgi.
* D-Glucose 6-phosphate <=> 1D-myo-Inositol 3-phosphate (R07324, EC 5.5.1.4). Catalysed by myo-inositol-1-phosphate synthase: Inos (119605685).
* 1D-myo-Inositol 3-phosphate <=> myo-Inositol. 1D-myo-Inositol 3-phosphate + H2O <=> myo-Inositol + Orthophosphate (R01187, EC 3.1.3.25). Catalysed by myo-inositol-1(or 4)-monophosphatase: 119602849, 119614227, 119615384, 119615385.
* Starch <=> D-Glucose 1-phosphate. Starch + Orthophosphate <=> Amylose + D-Glucose 1-phosphate (R02111, EC 2.4.1.1). Catalysed by glycogen phosphorylase: 119605270, 119611963; glycogen debranching enzyme: 119607106.
* Starch <=> Maltose + Dextrin. Starch <=> Dextrin + Maltose (R02112, EC 3.2.1.1). Catalysed by alpha-amylase: 119605327, 119605328, 119605330, 119605331, 119605691, 119608014.
* Maltodextrin <=> Maltose. Maltodextrin + H2O <=> Maltose (R11262, EC 3.2.1.1). Catalysed by alpha-amylase: 119605327, 119605328, 119605330, 119605331, 119605691, 119608014.
* alpha,alpha-Trehalose <=> D-Glucose. alpha,alpha-Trehalose + H2O <=> 2 D-Glucose (R00010, EC 3.2.1.28). Catalysed by alpha,alpha-trehalase: 119600127.
* Succinate <=> Succinyl-CoA. GTP + Succinate + CoA <=> GDP + Orthophosphate + Succinyl-CoA (R00432, EC 6.2.1.4). Catalysed by succinyl-CoA synthetase alpha subunit: 119602859; succinyl-CoA synthetase beta subunit: ScsbetaA (119601600), ScsbetaG (119604426).
* Succinate <=> Succinyl-CoA. ITP + Succinate + CoA <=> IDP + Orthophosphate + Succinyl-CoA (R00727, EC 6.2.1.4). Catalysed by succinyl-CoA synthetase alpha subunit: 119602859; succinyl-CoA synthetase beta subunit: ScsbetaA, ScsbetaG.
* Succinate <=> Fumarate. Quinone + Succinate <=> Hydroquinone + Fumarate (R02164, EC 1.3.5.1). Catalysed by succinate dehydrogenase (ubiquinone) flavoprotein subunit: SdhA (119600120), 119603320; succinate dehydrogenase (ubiquinone) iron-sulfur subunit: 119602729, SdhB (119604252); succinate dehydrogenase (ubiquinone) cytochrome b560 subunit: 119607577, SdhC (119611398); succinate dehydrogenase (ubiquinone) membrane anchor subunit: 119602661, 119602663.
* L-Threonine <=> Glycine. L-Threonine <=> Glycine + Acetaldehyde (R00751, EC 4.1.2.48). Catalysed by threonine aldolase: 119599904.
* L-Threonine <=> 2-Oxobutanoate. L-Threonine <=> 2-Oxobutanoate + Ammonia (R00996, EC 4.3.1.19). Catalysed by threonine dehydratase: 119614852.
* Fe-coproporphyrin III <=> Coproporphyrin III. Fe-coproporphyrin III + 2 H+ <=> Coproporphyrin III + Fe2+ (R11329, EC 4.99.1.9). Catalysed by protoporphyrin/coproporphyrin ferrochelatase: FeCH.
* Aminofructose 6-phosphate <=> Iminoerythrose 4-phosphate. Aminofructose 6-phosphate + D-Ribose 5-phosphate <=> Iminoerythrose 4-phosphate + Sedoheptulose 7-phosphate (R06590, EC 2.2.1.1). Catalysed by transketolase: 119610076.
* AMP <=> ADP. ATP + AMP <=> 2 ADP (R00127, EC 2.7.4.3). Catalysed by adenylate kinase: Ak1 (119605772), Ak2 (119607456); adenylate kinase: Ak6 (119601707).
* AMP <=> IMP. AMP + H2O <=> IMP + Ammonia (R00181, EC 3.5.4.6). Catalysed by AMP deaminase: 119602176, 119615375.
* IMP <=> 1-(5'-Phosphoribosyl)-5-formamido-4-imidazolecarboxamide. IMP + H2O <=> 1-(5'-Phosphoribosyl)-5-formamido-4-imidazolecarboxamide (R01127, EC 3.5.4.10). Catalysed by phosphoribosylaminoimidazolecarboxamide formyltransferase / IMP cyclohydrolase: 119600937.
* IMP <=> Xanthosine 5'-phosphate. IMP + NAD+ + H2O <=> Xanthosine 5'-phosphate + NADH + H+ (R01130, EC 1.1.1.205). Catalysed by IMP dehydrogenase: ras (119609144).
* Xanthosine 5'-phosphate <=> Xanthosine. Xanthosine 5'-phosphate + H2O <=> Xanthosine + Orthophosphate (R02719, EC 3.1.3.5). Catalysed by 5'-nucleotidase: Nt5b (119604981), 119613206; 5'-nucleotidase: 119608886.
* Xanthosine <=> Xanthine. Xanthosine + Orthophosphate <=> Xanthine + alpha-D-Ribose 1-phosphate (R02297, EC 2.4.2.1). Catalysed by purine-nucleoside phosphorylase: 119611579.
* L-Asparagine <=> L-Aspartate. L-Asparagine + H2O <=> L-Aspartate + Ammonia (R00485, EC 3.5.1.1). Catalysed by L-asparaginase / beta-aspartyl-peptidase: 119605516, 119615696.
* Sulfate <=> Adenylyl sulfate. ATP + Sulfate <=> Diphosphate + Adenylyl sulfate (R00529, EC 2.7.7.4). Catalysed by 3'-phosphoadenosine 5'-phosphosulfate synthase: 119608515, 119614609.
* L-Asparagine <=> L-Aspartate. ATP + L-Aspartate + L-Glutamine + H2O <=> AMP + Diphosphate + L-Asparagine + L-Glutamate (R00578, EC 6.3.5.4). Catalysed by asparagine synthase (glutamine-hydrolysing): 119606696, 119609290.
* N-Acetylornithine <=> L-Ornithine. N-Acetylornithine + H2O <=> Acetate + L-Ornithine (R00669, EC 3.5.1.14). Catalysed by aminoacylase: 119599679, 119599683, 119599685, 119599698, 119599699.
* (S)-Lactate <=> Pyruvate. (S)-Lactate + NAD+ <=> Pyruvate + NADH + H+ (R00703, EC 1.1.1.27). Catalysed by L-lactate dehydrogenase: 119615705, 119615855.
* Ethanol <=> Acetaldehyde. Ethanol + NADP+ <=> Acetaldehyde + NADPH + H+ (R00746, EC 1.1.1.2). Catalysed by alcohol dehydrogenase (NADP+): 119605273.
* Ethanol <=> Acetaldehyde. Ethanol + NAD+ <=> Acetaldehyde + NADH + H+ (R00754, EC 1.1.1.1). Catalysed by alcohol dehydrogenase: 119602046, 119616280; S-(hydroxymethyl)glutathione dehydrogenase / alcohol dehydrogenase: Fdh (119604966).
* 5-Phosphoribosylamine <=> 5-Phospho-alpha-D-ribose 1-diphosphate. 5-Phosphoribosylamine + Diphosphate + L-Glutamate <=> L-Glutamine + 5-Phospho-alpha-D-ribose 1-diphosphate + H2O (R01072, EC 2.4.2.14). Catalysed by amidophosphoribosyltransferase: 119604062, 119608142.
* L-Leucine <=> 4-Methyl-2-oxopentanoate. L-Leucine + 2-Oxoglutarate <=> 4-Methyl-2-oxopentanoate + L-Glutamate (R01090, EC 2.6.1.42). Catalysed by branched-chain amino acid aminotransferase: Bcat.
* Butanoyl-CoA <=> Crotonoyl-CoA. Butanoyl-CoA + FAD <=> FADH2 + Crotonoyl-CoA (R01175, EC 1.3.3.6, 1.3.8.7). Catalysed by acyl-CoA oxidase: 119602186, 119602473, 119602474, 119607566, Acox3, ACOX1, 119614268; acyl-CoA dehydrogenase: Mcad (119607364); short-chain 2-methylacyl-CoA dehydrogenase: 119601099.
* alpha-D-Glucose <=> beta-D-Glucose (R01602, EC 5.1.3.3). Catalysed by aldose 1-epimerase: 119606829, 119611807, 119611810, 119615480.
* beta-D-Glucose <=> beta-D-Glucose 6-phosphate. ATP + beta-D-Glucose <=> ADP + beta-D-Glucose 6-phosphate (R01600, EC 2.7.1.1). Catalysed by hexokinase: 119600301, 119600311, Hex-A, 119616186.
* beta-D-Glucose <=> beta-D-Glucose 6-phosphate. beta-D-Glucose + ADP <=> beta-D-Glucose 6-phosphate + AMP (R09086, EC 2.7.1.147). Catalysed by ADP-dependent glucokinase: 119609699.
* alpha-D-Glucose <=> alpha-D-Glucose 6-phosphate. ATP + alpha-D-Glucose <=> ADP + alpha-D-Glucose 6-phosphate (R01786, EC 2.7.1.1). Catalysed by hexokinase: 119600301, 119600311, Hex-A, 119616186.
* 2-Hexaprenyl-3-methyl-5-hydroxy-6-methoxy-1,4-benzoquinone <=> Ubiquinone-6. 2-Hexaprenyl-3-methyl-5-hydroxy-6-methoxy-1,4-benzoquinone + S-Adenosyl-L-methionine <=> Ubiquinone-6 + S-Adenosyl-L-homocysteine (R02175, EC 2.1.1.64). Catalysed by polyprenyldihydroxybenzoate methyltransferase / 3-demethylubiquinol 3-O-methyltransferase: Coq3.
* Bilirubin <=> Bilirubin beta-diglucuronide. 2 UDP-glucuronate + Bilirubin <=> 2 UDP + Bilirubin beta-diglucuronide (R02389, EC 2.4.1.17). Catalysed by glucuronosyltransferase: 119600416, 119600418, Ugt317A1 (119602982), 119603578, 119604406, 119604410, 119605386, Ugt316A1 (119606372), Ugt301D1 (119607031), 119607651, 119607652, 119608528, 119608530, Ugt307A1 (119609571), 119612277.
* Bilirubin beta-diglucuronide <=> D-Urobilinogen. Bilirubin beta-diglucuronide + 2 H2O + 3 Reduced acceptor <=> D-Urobilinogen + 2 D-Glucuronate + 3 Acceptor (R04979, EC 3.2.1.31). Catalysed by beta-glucuronidase: 119610265, 119610267.
* Bilirubin <=> Biliverdin. Bilirubin + NAD+ <=> Biliverdin + NADH + H+ (R02391, EC 1.3.1.24). Catalysed by biliverdin reductase / flavin reductase: 119604323.
* Bilirubin <=> Biliverdin. Bilirubin + NADP+ <=> Biliverdin + NADPH + H+ (R02393, EC 1.3.1.24). Catalysed by biliverdin reductase / flavin reductase: 119604323.
* Long-chain acyl-CoA <=> Long-chain alcohol. Long-chain acyl-CoA + 2 NADPH + 2 H+ <=> Long-chain alcohol + 2 NADP+ + CoA (R10104, EC 1.2.1.84). Catalysed by alcohol-forming fatty acyl-CoA reductase: 119600826, 119602807, 119603655, 119604438, FarO (119604439), 119604724, 119604725, 119605485, 119605686, 119609208, 119609941, 119610783, 119611040, 119612019, 119613334.
* (S)-3-Hydroxybutanoyl-CoA <=> Crotonoyl-CoA. (S)-3-Hydroxybutanoyl-CoA <=> Crotonoyl-CoA + H2O (R03026, EC 4.2.1.17). Catalysed by enoyl-CoA hydratase: 119613122, 119613123; enoyl-CoA hydratase / long-chain 3-hydroxyacyl-CoA dehydrogenase: Mtpalpha (119607014).
* (S)-2-Methylbutanoyl-CoA <=> 2-Methylbut-2-enoyl-CoA. (S)-2-Methylbutanoyl-CoA + Acceptor <=> 2-Methylbut-2-enoyl-CoA + Reduced acceptor (R03172, EC 1.3.8.5, 1.3.8.7). Catalysed by acyl-CoA dehydrogenase: Mcad; short-chain 2-methylacyl-CoA dehydrogenase: 119601099.
* Links (S)-2-Methylbutanoyl-CoA and CoA. (S)-2-Methylbutanoyl-CoA + Enzyme N6-(dihydrolipoyl)lysine <=> CoA + [Dihydrolipoyllysine-residue (2-methylpropanoyl)transferase] S-(2-methylbutanoyl)dihydrolipoyllysine (R03174, EC 2.3.1.168). Catalysed by 2-oxoisovalerate dehydrogenase E2 component (dihydrolipoyl transacylase): Dbct (119605116).
* (2E,6E)-Farnesol <=> 2-trans,6-trans-Farnesal. (2E,6E)-Farnesol + NADP+ <=> 2-trans,6-trans-Farnesal + NADPH + H+ (R03264, EC 1.1.1.216). Catalysed by NADP+-dependent farnesol dehydrogenase: 119600255, 119601061, 119601071, 119602330, 119605510, 119605511, 119605512, 119605513, 119605514, 119608197, 119610832, 119610833, 119610834, 119610835, 119610836, 119610838, 119610839, 119613226, 119615245.
* 5-Phosphoribosylamine <=> 5'-Phosphoribosylglycinamide. ATP + 5-Phosphoribosylamine + Glycine <=> ADP + Orthophosphate + 5'-Phosphoribosylglycinamide (R04144, EC 6.3.4.13). Catalysed by phosphoribosylamine--glycine ligase / phosphoribosylglycinamide formyltransferase / phosphoribosylformylglycinamidine cyclo-ligase: Gart (119602312).
* 5'-Phosphoribosylglycinamide <=> 5'-Phosphoribosyl-N-formylglycinamide. 10-Formyltetrahydrofolate + 5'-Phosphoribosylglycinamide <=> Tetrahydrofolate + 5'-Phosphoribosyl-N-formylglycinamide (R04325, EC 2.1.2.2). Catalysed by phosphoribosylamine--glycine ligase / phosphoribosylglycinamide formyltransferase / phosphoribosylformylglycinamidine cyclo-ligase: Gart.
* 5'-Phosphoribosyl-N-formylglycinamide <=> 2-(Formamido)-N1-(5'-phosphoribosyl)acetamidine. ATP + 5'-Phosphoribosyl-N-formylglycinamide + L-Glutamine + H2O <=> ADP + Orthophosphate + 2-(Formamido)-N1-(5'-phosphoribosyl)acetamidine + L-Glutamate (R04463, EC 6.3.5.3). Catalysed by phosphoribosylformylglycinamidine synthase: Pfas (119610144).
* 2-(Formamido)-N1-(5'-phosphoribosyl)acetamidine <=> Aminoimidazole ribotide. ATP + 2-(Formamido)-N1-(5'-phosphoribosyl)acetamidine <=> ADP + Orthophosphate + Aminoimidazole ribotide (R04208, EC 6.3.3.1). Catalysed by phosphoribosylamine--glycine ligase / phosphoribosylglycinamide formyltransferase / phosphoribosylformylglycinamidine cyclo-ligase: Gart.
* 1-(5-Phospho-D-ribosyl)-5-amino-4-imidazolecarboxylate <=> Aminoimidazole ribotide. 1-(5-Phospho-D-ribosyl)-5-amino-4-imidazolecarboxylate <=> Aminoimidazole ribotide + CO2 (R04209, EC 4.1.1.21). Catalysed by phosphoribosylaminoimidazole carboxylase / phosphoribosylaminoimidazole-succinocarboxamide synthase: 119602720, 119613245, 119615291, 119615292.
* 1-(5-Phospho-D-ribosyl)-5-amino-4-imidazolecarboxylate <=> 1-(5'-Phosphoribosyl)-5-amino-4-(N-succinocarboxamide)-imidazole. ATP + 1-(5-Phospho-D-ribosyl)-5-amino-4-imidazolecarboxylate + L-Aspartate <=> ADP + Orthophosphate + 1-(5'-Phosphoribosyl)-5-amino-4-(N-succinocarboxamide)-imidazole (R04591, EC 6.3.2.6). Catalysed by phosphoribosylaminoimidazole carboxylase / phosphoribosylaminoimidazole-succinocarboxamide synthase: 119602720, 119613245, 119615291, 119615292.
* 1-(5'-Phosphoribosyl)-5-amino-4-(N-succinocarboxamide)-imidazole <=> 1-(5'-Phosphoribosyl)-5-amino-4-imidazolecarboxamide. 1-(5'-Phosphoribosyl)-5-amino-4-(N-succinocarboxamide)-imidazole <=> Fumarate + 1-(5'-Phosphoribosyl)-5-amino-4-imidazolecarboxamide (R04559, EC 4.3.2.2). Catalysed by adenylosuccinate lyase: Adsl (119611173).
* 1-(5'-Phosphoribosyl)-5-amino-4-imidazolecarboxamide <=> 1-(5'-Phosphoribosyl)-5-formamido-4-imidazolecarboxamide. 10-Formyltetrahydrofolate + 1-(5'-Phosphoribosyl)-5-amino-4-imidazolecarboxamide <=> Tetrahydrofolate + 1-(5'-Phosphoribosyl)-5-formamido-4-imidazolecarboxamide (R04560, EC 2.1.2.3). Catalysed by phosphoribosylaminoimidazolecarboxamide formyltransferase / IMP cyclohydrolase: 119600937.
* (2S,3S)-3-Hydroxy-2-methylbutanoyl-CoA <=> 2-Methylacetoacetyl-CoA. (2S,3S)-3-Hydroxy-2-methylbutanoyl-CoA + NAD+ <=> 2-Methylacetoacetyl-CoA + NADH + H+ (R04203, EC 1.1.1.178, 1.1.1.35). Catalysed by 3-hydroxyacyl-CoA dehydrogenase / 3-hydroxy-2-methylbutyryl-CoA dehydrogenase: scu (119606776).
* (2S,3S)-3-Hydroxy-2-methylbutanoyl-CoA <=> 2-Methylbut-2-enoyl-CoA. (2S,3S)-3-Hydroxy-2-methylbutanoyl-CoA <=> 2-Methylbut-2-enoyl-CoA + H2O (R04204, EC 4.2.1.17). Catalysed by enoyl-CoA hydratase: 119613122, 119613123; enoyl-CoA hydratase / long-chain 3-hydroxyacyl-CoA dehydrogenase: Mtpalpha.
* 1,7-Dimethylxanthine <=> 1,7-Dimethyluric acid. 1,7-Dimethylxanthine + Oxygen + H2O <=> 1,7-Dimethyluric acid + Hydrogen peroxide (R07977, EC 1.17.3.2). Catalysed by xanthine dehydrogenase/oxidase: ry (119606567), 119614919, 119614929.
* alpha-D-Glucose <=> alpha-D-Glucose 6-phosphate. alpha-D-Glucose + ADP <=> alpha-D-Glucose 6-phosphate + AMP (R09085, EC 2.7.1.147). Catalysed by ADP-dependent glucokinase: 119609699.
* Very-long-chain (3R)-3-hydroxyacyl-CoA <=> Very-long-chain 3-oxoacyl-CoA. Very-long-chain (3R)-3-hydroxyacyl-CoA + NADP+ <=> Very-long-chain 3-oxoacyl-CoA + NADPH + H+ (R10826, EC 1.1.1.330). Catalysed by 17beta-estradiol 17-dehydrogenase / very-long-chain 3-oxoacyl-CoA reductase: spidey (119607342).
* Very-long-chain (3R)-3-hydroxyacyl-CoA <=> Very-long-chain trans-2,3-dehydroacyl-CoA. Very-long-chain (3R)-3-hydroxyacyl-CoA <=> Very-long-chain trans-2,3-dehydroacyl-CoA + H2O (R10827, EC 4.2.1.134). Catalysed by very-long-chain (3R)-3-hydroxyacyl-CoA dehydratase: Hacd1 (119603986), Hacd2 (119608822).
* Very-long-chain trans-2,3-dehydroacyl-CoA <=> Very-long-chain acyl-CoA. Very-long-chain acyl-CoA + NADP+ <=> Very-long-chain trans-2,3-dehydroacyl-CoA + NADPH + H+ (R10828, EC 1.3.1.93). Catalysed by very-long-chain enoyl-CoA reductase: Sc2 (119614956).
* UDP-glucose <=> D-Glucose 1-phosphate. UTP + D-Glucose 1-phosphate <=> Diphosphate + UDP-glucose (R00289, EC 2.7.7.9). Catalysed by UTP--glucose-1-phosphate uridylyltransferase: UGP (119606243).
* UDP-glucose <=> Amylose. UDP-glucose + Amylose <=> UDP + Amylose (R00292, EC 2.4.1.11). Catalysed by glycogen synthase: GlyS (119601508); glycogenin: Gyg (119608531).
* D-Fructose <=> D-Fructose 6-phosphate. ATP + D-Fructose <=> ADP + D-Fructose 6-phosphate (R00760, EC 2.7.1.1). Catalysed by hexokinase: 119600301, 119600311, Hex-A, 119616186.
* Sucrose <=> D-Fructose. Sucrose + H2O <=> D-Fructose + D-Glucose (R00801, EC 3.2.1.20). Catalysed by alpha-glucosidase: 119599831, 119602621, 119611881, 119611882, 119611885, 119611887, 119611888, 119611890, 119611892, 119611893, 119611894, 119616039.
* UDP-glucose <=> alpha,alpha'-Trehalose 6-phosphate. UDP-glucose + alpha-D-Glucose 6-phosphate <=> UDP + alpha,alpha'-Trehalose 6-phosphate (R02737, EC 2.4.1.15). Catalysed by trehalose 6-phosphate synthase/phosphatase: Tps1 (119603569).
* alpha,alpha'-Trehalose 6-phosphate <=> alpha,alpha-Trehalose. alpha,alpha'-Trehalose 6-phosphate + H2O <=> alpha,alpha-Trehalose + Orthophosphate (R02778, EC 3.1.3.12). Catalysed by trehalose 6-phosphate phosphatase: 119603574, 119603580; trehalose 6-phosphate synthase/phosphatase: Tps1.
* (S)-3-Methyl-2-oxopentanoic acid + Enzyme N6-(lipoyl)lysine <=> [Dihydrolipoyllysine-residue (2-methylpropanoyl)transferase] S-(2-methylbutanoyl)dihydrolipoyllysine + CO2 (R04225, EC 1.2.4.4). Catalysed by 2-oxoisovalerate dehydrogenase E1 component subunit alpha: BckdhA (119600342); 2-oxoisovalerate dehydrogenase E1 component subunit beta: BckdhB (119603658).
* Enzyme N6-(dihydrolipoyl)lysine + NAD+ <=> Enzyme N6-(lipoyl)lysine + NADH + H+ (R07618, EC 1.8.1.4). Catalysed by dihydrolipoyl dehydrogenase: 119612868, 119613453.

[Other genes on the map]
* 119613261: putative inositol monophosphatase 3 [K15759; EC 3.1.3.7]

[Modules complete in this genome]
* C10-C20 isoprenoid biosynthesis, non-plant eukaryotes (M00367)
* Heme biosynthesis, animals and fungi, glycine => heme (M00868)
